# Propanoate metabolism - Escherichia coli B REL606
KEGG pathway ebr00640
Organism: Escherichia coli B REL606 (Prokaryotes > Bacteria > Enterobacteria > Escherichia)
Genes are placed on KEGG's reference pathway by orthology. The organism may not use every step.
Class: Metabolism > Carbohydrate metabolism

## Reactions
- Propenoyl-CoA <=> 3-Hydroxypropionyl-CoA. 3-Hydroxypropionyl-CoA <=> Propenoyl-CoA + H2O (R03045, EC 4.2.1.17). Catalysed by 3-hydroxyacyl-CoA dehydrogenase / enoyl-CoA hydratase / 3-hydroxybutyryl-CoA epimerase: yfcX (ECB_02265); 3-hydroxyacyl-CoA dehydrogenase / enoyl-CoA hydratase / 3-hydroxybutyryl-CoA epimerase / enoyl-CoA isomerase: fadB (ECB_03737).
- (R)-Methylmalonyl-CoA <=> Succinyl-CoA (R00833, EC 5.4.99.2). Catalysed by methylmalonyl-CoA mutase: sbm (ECB_02748).
- Oxaloacetate + Propanoyl-CoA <=> 2-Methylcitrate. 2-Methylcitrate + CoA <=> Propanoyl-CoA + Oxaloacetate + H2O (R00931, EC 2.3.3.5). Catalysed by 2-methylcitrate synthase: prpC (ECB_00287).
- 2-Methylcitrate => (Z)-But-2-ene-1,2,3-tricarboxylate. 2-Methylcitrate <=> (Z)-But-2-ene-1,2,3-tricarboxylate + H2O (R04424, EC 4.2.1.79). Catalysed by 2-methylcitrate dehydratase: prpD (ECB_00288).
- (Z)-But-2-ene-1,2,3-tricarboxylate <=> (2S,3R)-3-Hydroxybutane-1,2,3-tricarboxylate. (2S,3R)-3-Hydroxybutane-1,2,3-tricarboxylate <=> (Z)-But-2-ene-1,2,3-tricarboxylate + H2O (R04425, EC 4.2.1.99). Catalysed by aconitate hydratase 2 / 2-methylisocitrate dehydratase: acnB (ECB_00117); aconitate hydratase A / 2-methylisocitrate dehydratase: acnA (ECB_01253).
- (2S,3R)-3-Hydroxybutane-1,2,3-tricarboxylate <=> Succinate. (2S,3R)-3-Hydroxybutane-1,2,3-tricarboxylate <=> Pyruvate + Succinate (R00409, EC 4.1.3.30). Catalysed by isocitrate/methylisocitrate lyase: aceA (ECB_03887); methylisocitrate lyase: prpB (ECB_00286).
- Propanoyl-CoA <=> Propionyladenylate. Propionyladenylate + CoA <=> AMP + Propanoyl-CoA (R00926, EC 6.2.1.1, 6.2.1.17). Catalysed by acetyl-CoA synthetase: acs (ECB_03941); propionyl-CoA synthetase: prpE (ECB_00289).
- Propionyladenylate <=> Propanoate. ATP + Propanoate <=> Diphosphate + Propionyladenylate (R01354, EC 6.2.1.1, 6.2.1.17). Catalysed by acetyl-CoA synthetase: acs; propionyl-CoA synthetase: prpE.
- Propanoyl phosphate <=> Propanoyl-CoA. Propanoyl-CoA + Orthophosphate <=> Propanoyl phosphate + CoA (R00921, EC 2.3.1.8). Catalysed by phosphate acetyltransferase: pta (ECB_02222).
- Propanoyl-CoA => Succinyl-CoA. Propanoyl-CoA + Succinate <=> Succinyl-CoA + Propanoate (R11773, EC 2.8.3.27). Catalysed by propionyl-CoA:succinyl-CoA transferase: ygfH (ECB_02751).
- 2-Oxobutanoate <=> Propanoyl-CoA. 2-Oxobutanoate + CoA <=> Propanoyl-CoA + Formate (R06987, EC 2.3.1.54). Catalysed by formate C-acetyltransferase: pflB (ECB_00907), tdcE (ECB_02981).
- Enzyme N6-(dihydrolipoyl)lysine => Enzyme N6-(lipoyl)lysine. Enzyme N6-(dihydrolipoyl)lysine + NAD+ <=> Enzyme N6-(lipoyl)lysine + NADH + H+ (R07618, EC 1.8.1.4). Catalysed by dihydrolipoyl dehydrogenase: lpdA (ECB_00115).
- Propanoate <=> Propanoyl-CoA. Acetyl-CoA + Propanoate <=> Acetate + Propanoyl-CoA (R00928, EC 2.8.3.1). Catalysed by propionate CoA-transferase: ECB_04073.
- Propanoate <=> Propanoyl phosphate. ATP + Propanoate <=> ADP + Propanoyl phosphate (R01353, EC 2.7.2.1, 2.7.2.15). Catalysed by acetate kinase: ackA (ECB_02221); propionate kinase: tdcD (ECB_02982).
- Propenoyl-CoA => Propanoyl-CoA. Propanoyl-CoA + NADP+ <=> Propenoyl-CoA + NADPH + H+ (R00919, EC 1.3.1.-). Catalysed by acrylyl-CoA reductase (NADPH): yhdH (ECB_03112).
- beta-Alanine <=> 3-Oxopropanoate. beta-Alanine + 2-Oxoglutarate <=> 3-Oxopropanoate + L-Glutamate (R00908, EC 2.6.1.19). Catalysed by 4-aminobutyrate aminotransferase: goaG (ECB_01279); 4-aminobutyrate aminotransferase / (S)-3-amino-2-methylpropionate transaminase / 5-aminovalerate transaminase: gabT (ECB_02518).
- Acetyl-CoA => Malonyl-CoA. ATP + Acetyl-CoA + HCO3- <=> ADP + Orthophosphate + Malonyl-CoA (R00742, EC 6.4.1.2). Catalysed by acetyl-CoA carboxylase, biotin carboxylase subunit: accC (ECB_03114); acetyl-CoA carboxylase carboxyl transferase subunit alpha: accA (ECB_00183); acetyl-CoA carboxylase carboxyl transferase subunit beta: accD (ECB_02241); acetyl-CoA carboxylase biotin carboxyl carrier protein: accB (ECB_03113).
- (S)-Methylmalonyl-CoA => Propanoyl-CoA. (S)-Methylmalonyl-CoA <=> Propanoyl-CoA + CO2 (R00923, EC 4.1.1.-). Catalysed by methylmalonyl-CoA decarboxylase: ygfG (ECB_02750).
- Succinate <=> Succinyl-CoA. ATP + Succinate + CoA <=> ADP + Orthophosphate + Succinyl-CoA (R00405, EC 6.2.1.5). Catalysed by succinyl-CoA synthetase alpha subunit: sucD (ECB_00688); succinyl-CoA synthetase beta subunit: sucC (ECB_00687).
- Glycerone phosphate => Methylglyoxal. Glycerone phosphate <=> Methylglyoxal + Orthophosphate (R01016, EC 4.2.3.3). Catalysed by methylglyoxal synthase: mgsA (ECB_00967).
- Methylglyoxal => Hydroxyacetone. Methylglyoxal + NADPH + H+ <=> Hydroxyacetone + NADP+ (R02528, EC 1.1.1.-). Catalysed by NADP-dependent alcohol dehydrogenase: yqhD (ECB_02884).
- Hydroxyacetone => Propane-1,2-diol. Propane-1,2-diol + NAD+ <=> Hydroxyacetone + NADH + H+ (R10717, EC 1.1.1.6). Catalysed by glycerol dehydrogenase: gldA (ECB_03831).
- Propane-1,2-diol <=> (S)-Lactaldehyde. Propane-1,2-diol + NAD+ <=> (S)-Lactaldehyde + NADH + H+ (R02257, EC 1.1.1.77). Catalysed by lactaldehyde reductase: fucO (ECB_02644).
- Methylglyoxal => Hydroxyacetone. Methylglyoxal + NADH + H+ <=> Hydroxyacetone + NAD+ (R10718, EC 1.1.1.-). Catalysed by methylglyoxal reductase: ydjG (ECB_01740).
- (S)-Lactaldehyde <=> Methylglyoxal. (S)-Lactaldehyde + NAD+ <=> Methylglyoxal + NADH + H+ (R10715, EC 1.1.1.6). Catalysed by glycerol dehydrogenase: gldA.
- (S)-Lactate <=> Lactoyl-CoA. Lactoyl-CoA + Propanoate <=> (S)-Lactate + Propanoyl-CoA (R01449, EC 2.8.3.1). Catalysed by propionate CoA-transferase: ECB_04073.

## Modules complete in this genome
- Methylcitrate cycle (M00982)
